Cardiolipin Biosynthesis CL(22:5(7Z,10Z,13Z,16Z,19Z)/18:0/16:1(9Z)/18:2(9Z,12Z)) (SMP0695728)

Organism: Rattus norvegicus
Category: Metabolite Pathway / Metabolic
Propagated by homology from SMP0239079

Summary:
Cardiolipin (CL) is an important component of the inner mitochondrial membrane where it constitutes about 20% of the total lipid composition. It is essential for the optimal function of numerous enzymes that are involved in mitochondrial energy metabolism (Wikipedia). Cardiolipin biosynthesis occurs mainly in the mitochondria, but there also exists an alternative synthesis route for CDP-diacylglycerol that takes place in the endoplasmic reticulum. This second route may supplement this pathway. All membrane-localized enzymes are coloured dark green in the image. First, dihydroxyacetone phosphate (or glycerone phosphate) from glycolysis is used by the cytosolic enzyme glycerol-3-phosphate dehydrogenase [NAD(+)] to synthesize sn-glycerol 3-phosphate. Second, the mitochondrial outer membrane enzyme glycerol-3-phosphate acyltransferase esterifies an acyl-group to the sn-1 position of sn-glycerol 3-phosphate to form 1-acyl-sn-glycerol 3-phosphate (lysophosphatidic acid or LPA). Third, the enzyme 1-acyl-sn-glycerol-3-phosphate acyltransferase converts LPA into phosphatidic acid (PA or 1,2-diacyl-sn-glycerol 3-phosphate) by esterifying an acyl-group to the sn-2 position of the glycerol backbone. PA is then transferred to the inner mitochondrial membrane to continue cardiolipin synthesis. Fourth, magnesium-dependent phosphatidate cytidylyltransferase catalyzes the conversion of PA into CDP-diacylglycerol. Fifth, CDP-diacylglycerol--glycerol-3-phosphate 3-phosphatidyltransferase synthesizes phosphatidylglycerophosphate (PGP). Sixth, phosphatidylglycerophosphatase and protein-tyrosine phosphatase dephosphorylates PGP to form phosphatidylglycerol (PG). Last, cardiolipin synthase catalyzes the synthesis of cardiolipin by transferring a phosphatidyl group from a second CDP-diacylglycerol to PG. It requires a divalent metal cation cofactor.

References:
PMID 15057822, PMID 22673903, PMID 15489334, PMID 15632090